One subsystem of CP073105 (sDiegoMart/coralme), a genome-scale metabolic model of an organism or community that the file does not name: 3 reactions and 3 genes.
The model file names no subsystems; reactions are grouped by the subsystem or pathway that their identifiers have in BiGG, VMH, KEGG or MetaCyc, so a group may be only a fragment of its pathway.

1. Hydroxyisourate hydrolase, EC 3.5.2.17
   H2O + 5-Hydroxyisourate <=> 5-Hydroxy-2-oxo-4-ureido-2,5-dihydro-1H-imidazole-5-carboxylate  (cytosol)
   Genes: G_PA14_44820

2. 2 oxo 4 hydroxy 4 carboxy 5 ureidoimidazoline decarboxylase  alltn R producing
   H+ + 5-Hydroxy-2-oxo-4-ureido-2,5-dihydro-1H-imidazole-5-carboxylate => CO2 + Allantoin  (cytosol)
   Genes: G_PA_s0001

3. 5-Hydroxy-2-oxo-4-ureido-2,5-dihydro-1H-imidazole-5-carboxylate decarboxylase, spontaneous
   H+ + 5-Hydroxy-2-oxo-4-ureido-2,5-dihydro-1H-imidazole-5-carboxylate => CO2 + Allantoin  (cytosol)
   Genes: G_PA14_44840

Subsystem: Alternate Carbon and Nitrogen source, Nucleotide Metabolism